Probable phospholipid-transporting ATPase IH (gene ATP11A, UniProt P98196, HMDBP01132, locus 13q34); also called ATPase IS, ATPase class VI type 11A (part 11 of 22)

Organism: Homo sapiens

Associated metabolites
PC(DiMe(13,5)/20:4(5Z,8Z,11Z,14Z)-OH(20)); PC(DiMe(13,5)/20:4(6E,8Z,11Z,13E)-2OH(5S,15S)); PC(DiMe(13,5)/20:4(6E,8Z,11Z,14Z)+=O(5)); PC(DiMe(13,5)/20:4(6E,8Z,11Z,14Z)-OH(5S)); PC(DiMe(13,5)/20:4(6Z,8E,10E,14Z)-2OH(5S,12R)); PC(DiMe(13,5)/20:4(7E,9E,11Z,13E)-3OH(5S,6R,15S)); PC(DiMe(13,5)/20:4(8Z,11Z,14Z,17Z)-2OH(5S,6R)); PC(DiMe(13,5)/20:5(5Z,8Z,10E,14Z,17Z)-OH(12)); PC(DiMe(13,5)/20:5(5Z,8Z,11Z,14Z,16E)-OH(18)); PC(DiMe(13,5)/20:5(5Z,8Z,11Z,14Z,16E)-OH(18R)); PC(DiMe(13,5)/20:5(6E,8Z,11Z,14Z,17Z)-OH(5)); PC(DiMe(13,5)/20:5(7Z,9Z,11E,13E,17Z)-3OH(5,6,15)); PC(DiMe(13,5)/22:5(4Z,7Z,10Z,13Z,19Z)-O(16,17)); PC(DiMe(13,5)/22:6(4Z,7Z,10Z,12E,16Z,19Z)-OH(14)); PC(DiMe(13,5)/22:6(4Z,7Z,10Z,13E,15E,19Z)-OH(17)); PC(DiMe(13,5)/22:6(4Z,7Z,11E,13Z,15E,19Z)-2OH(10S,17)); PC(DiMe(13,5)/22:6(4Z,8Z,10Z,13Z,16Z,19Z)-OH(7)); PC(DiMe(13,5)/22:6(5Z,7Z,10Z,13Z,16Z,19Z)-OH(4)); PC(DiMe(13,5)/22:6(5Z,8E,10Z,13Z,15E,19Z)-2OH(7S, 17S)); PC(DiMe(13,5)/5-iso PGF2VI); PC(DiMe(13,5)/6 keto-PGF1alpha); PC(DiMe(13,5)/DiMe(11,3)); PC(DiMe(13,5)/DiMe(11,5)); PC(DiMe(13,5)/DiMe(13,5)); PC(DiMe(13,5)/DiMe(9,3)); PC(DiMe(13,5)/DiMe(9,5)); PC(DiMe(13,5)/LTE4); PC(DiMe(13,5)/MonoMe(11,3)); PC(DiMe(13,5)/MonoMe(11,5)); PC(DiMe(13,5)/MonoMe(13,5)); PC(DiMe(13,5)/MonoMe(9,5)); PC(DiMe(13,5)/PGD1); PC(DiMe(13,5)/PGD2); PC(DiMe(13,5)/PGE1); PC(DiMe(13,5)/PGE2); PC(DiMe(13,5)/PGF1alpha); PC(DiMe(13,5)/PGF2alpha); PC(DiMe(13,5)/PGJ2); PC(DiMe(13,5)/TXB2); PC(DiMe(9,3)/18:1(12Z)-2OH(9,10)); PC(DiMe(9,3)/18:1(12Z)-O(9S,10R)); PC(DiMe(9,3)/18:1(9Z)-O(12,13)); PC(DiMe(9,3)/18:2(10E,12Z)+=O(9)); PC(DiMe(9,3)/18:2(9Z,11E)+=O(13)); PC(DiMe(9,3)/18:3(10,12,15)-OH(9)); PC(DiMe(9,3)/18:3(9,11,15)-OH(13)); PC(DiMe(9,3)/20:3(5Z,11Z,14Z)-O(8,9)); PC(DiMe(9,3)/20:3(5Z,8Z,11Z)-O(14R,15S)); PC(DiMe(9,3)/20:3(5Z,8Z,14Z)-O(11S,12R)); PC(DiMe(9,3)/20:3(6,8,11)-OH(5)); PC(DiMe(9,3)/20:3(8Z,11Z,14Z)-2OH(5,6)); PC(DiMe(9,3)/20:3(8Z,11Z,14Z)-O(5,6)); PC(DiMe(9,3)/20:4(5E,8Z,12Z,14Z)-OH(11R)); PC(DiMe(9,3)/20:4(5Z,7E,11Z,14Z)-OH(9)); PC(DiMe(9,3)/20:4(5Z,8Z,10E,14Z)-OH(12S)); PC(DiMe(9,3)/20:4(5Z,8Z,11Z,13E)+=O(15)); PC(DiMe(9,3)/20:4(5Z,8Z,11Z,13E)-OH(15S)); PC(DiMe(9,3)/20:4(5Z,8Z,11Z,14Z)-OH(16R)); PC(DiMe(9,3)/20:4(5Z,8Z,11Z,14Z)-OH(17)); PC(DiMe(9,3)/20:4(5Z,8Z,11Z,14Z)-OH(18R)); PC(DiMe(9,3)/20:4(5Z,8Z,11Z,14Z)-OH(19S)); PC(DiMe(9,3)/20:4(5Z,8Z,11Z,14Z)-OH(20)); PC(DiMe(9,3)/20:4(6E,8Z,11Z,13E)-2OH(5S,15S)); PC(DiMe(9,3)/20:4(6E,8Z,11Z,14Z)+=O(5)); PC(DiMe(9,3)/20:4(6E,8Z,11Z,14Z)-OH(5S)); PC(DiMe(9,3)/20:4(6Z,8E,10E,14Z)-2OH(5S,12R)); PC(DiMe(9,3)/20:4(7E,9E,11Z,13E)-3OH(5S,6R,15S)); PC(DiMe(9,3)/20:4(8Z,11Z,14Z,17Z)-2OH(5S,6R)); PC(DiMe(9,3)/20:5(5Z,8Z,10E,14Z,17Z)-OH(12)); PC(DiMe(9,3)/20:5(5Z,8Z,11Z,14Z,16E)-OH(18)); PC(DiMe(9,3)/20:5(5Z,8Z,11Z,14Z,16E)-OH(18R)); PC(DiMe(9,3)/20:5(6E,8Z,11Z,14Z,17Z)-OH(5)); PC(DiMe(9,3)/20:5(7Z,9Z,11E,13E,17Z)-3OH(5,6,15)); PC(DiMe(9,3)/22:5(4Z,7Z,10Z,13Z,19Z)-O(16,17)); PC(DiMe(9,3)/22:6(4Z,7Z,10Z,12E,16Z,19Z)-OH(14)); PC(DiMe(9,3)/22:6(4Z,7Z,10Z,13E,15E,19Z)-OH(17)); PC(DiMe(9,3)/22:6(4Z,7Z,11E,13Z,15E,19Z)-2OH(10S,17)); PC(DiMe(9,3)/22:6(4Z,8Z,10Z,13Z,16Z,19Z)-OH(7)); PC(DiMe(9,3)/22:6(5Z,7Z,10Z,13Z,16Z,19Z)-OH(4)); PC(DiMe(9,3)/22:6(5Z,8E,10Z,13Z,15E,19Z)-2OH(7S, 17S)); PC(DiMe(9,3)/5-iso PGF2VI); PC(DiMe(9,3)/6 keto-PGF1alpha); PC(DiMe(9,3)/DiMe(11,3)); PC(DiMe(9,3)/DiMe(11,5)); PC(DiMe(9,3)/DiMe(13,5)); PC(DiMe(9,3)/DiMe(9,3)); PC(DiMe(9,3)/DiMe(9,5)); PC(DiMe(9,3)/LTE4); PC(DiMe(9,3)/MonoMe(11,3)); PC(DiMe(9,3)/MonoMe(11,5)); PC(DiMe(9,3)/MonoMe(13,5)); PC(DiMe(9,3)/MonoMe(9,5)); PC(DiMe(9,3)/PGD1); PC(DiMe(9,3)/PGD2); PC(DiMe(9,3)/PGE1); PC(DiMe(9,3)/PGE2); PC(DiMe(9,3)/PGF1alpha); PC(DiMe(9,3)/PGF2alpha); PC(DiMe(9,3)/PGJ2); PC(DiMe(9,3)/TXB2); PC(DiMe(9,5)/18:1(12Z)-2OH(9,10)); PC(DiMe(9,5)/18:1(12Z)-O(9S,10R)); PC(DiMe(9,5)/18:1(9Z)-O(12,13)); PC(DiMe(9,5)/18:2(10E,12Z)+=O(9)); PC(DiMe(9,5)/18:2(9Z,11E)+=O(13)); PC(DiMe(9,5)/18:3(10,12,15)-OH(9)); PC(DiMe(9,5)/18:3(9,11,15)-OH(13)); PC(DiMe(9,5)/20:3(5Z,11Z,14Z)-O(8,9)); PC(DiMe(9,5)/20:3(5Z,8Z,11Z)-O(14R,15S)); PC(DiMe(9,5)/20:3(5Z,8Z,14Z)-O(11S,12R)); PC(DiMe(9,5)/20:3(6,8,11)-OH(5)); PC(DiMe(9,5)/20:3(8Z,11Z,14Z)-2OH(5,6)); PC(DiMe(9,5)/20:3(8Z,11Z,14Z)-O(5,6)); PC(DiMe(9,5)/20:4(5E,8Z,12Z,14Z)-OH(11R)); PC(DiMe(9,5)/20:4(5Z,7E,11Z,14Z)-OH(9)); PC(DiMe(9,5)/20:4(5Z,8Z,10E,14Z)-OH(12S)); PC(DiMe(9,5)/20:4(5Z,8Z,11Z,13E)+=O(15)); PC(DiMe(9,5)/20:4(5Z,8Z,11Z,13E)-OH(15S)); PC(DiMe(9,5)/20:4(5Z,8Z,11Z,14Z)-OH(16R)); PC(DiMe(9,5)/20:4(5Z,8Z,11Z,14Z)-OH(17)); PC(DiMe(9,5)/20:4(5Z,8Z,11Z,14Z)-OH(18R)); PC(DiMe(9,5)/20:4(5Z,8Z,11Z,14Z)-OH(19S)); PC(DiMe(9,5)/20:4(5Z,8Z,11Z,14Z)-OH(20)); PC(DiMe(9,5)/20:4(6E,8Z,11Z,13E)-2OH(5S,15S)); PC(DiMe(9,5)/20:4(6E,8Z,11Z,14Z)+=O(5)); PC(DiMe(9,5)/20:4(6E,8Z,11Z,14Z)-OH(5S)); PC(DiMe(9,5)/20:4(6Z,8E,10E,14Z)-2OH(5S,12R)); PC(DiMe(9,5)/20:4(7E,9E,11Z,13E)-3OH(5S,6R,15S)); PC(DiMe(9,5)/20:4(8Z,11Z,14Z,17Z)-2OH(5S,6R)); PC(DiMe(9,5)/20:5(5Z,8Z,10E,14Z,17Z)-OH(12)); PC(DiMe(9,5)/20:5(5Z,8Z,11Z,14Z,16E)-OH(18)); PC(DiMe(9,5)/20:5(5Z,8Z,11Z,14Z,16E)-OH(18R)); PC(DiMe(9,5)/20:5(6E,8Z,11Z,14Z,17Z)-OH(5)); PC(DiMe(9,5)/20:5(7Z,9Z,11E,13E,17Z)-3OH(5,6,15)); PC(DiMe(9,5)/22:5(4Z,7Z,10Z,13Z,19Z)-O(16,17)); PC(DiMe(9,5)/22:6(4Z,7Z,10Z,12E,16Z,19Z)-OH(14)); PC(DiMe(9,5)/22:6(4Z,7Z,10Z,13E,15E,19Z)-OH(17)); PC(DiMe(9,5)/22:6(4Z,7Z,11E,13Z,15E,19Z)-2OH(10S,17)); PC(DiMe(9,5)/22:6(4Z,8Z,10Z,13Z,16Z,19Z)-OH(7)); PC(DiMe(9,5)/22:6(5Z,7Z,10Z,13Z,16Z,19Z)-OH(4)); PC(DiMe(9,5)/22:6(5Z,8E,10Z,13Z,15E,19Z)-2OH(7S, 17S)); PC(DiMe(9,5)/5-iso PGF2VI); PC(DiMe(9,5)/6 keto-PGF1alpha); PC(DiMe(9,5)/DiMe(11,3)); PC(DiMe(9,5)/DiMe(11,5)); PC(DiMe(9,5)/DiMe(13,5)); PC(DiMe(9,5)/DiMe(9,3)); PC(DiMe(9,5)/DiMe(9,5)); PC(DiMe(9,5)/LTE4); PC(DiMe(9,5)/MonoMe(11,3)); PC(DiMe(9,5)/MonoMe(11,5)); PC(DiMe(9,5)/MonoMe(13,5)); PC(DiMe(9,5)/MonoMe(9,5)); PC(DiMe(9,5)/PGD1); PC(DiMe(9,5)/PGD2); PC(DiMe(9,5)/PGE1); PC(DiMe(9,5)/PGE2); PC(DiMe(9,5)/PGF1alpha); PC(DiMe(9,5)/PGF2alpha); PC(DiMe(9,5)/PGJ2); PC(DiMe(9,5)/TXB2); PC(LTE4/14:0); PC(LTE4/14:1(9Z)); PC(LTE4/15:0); PC(LTE4/16:0); PC(LTE4/16:1(9Z)); PC(LTE4/17:0); PC(LTE4/18:0); PC(LTE4/18:1(11Z)); PC(LTE4/18:1(9Z)); PC(LTE4/18:2(9Z,12Z)); PC(LTE4/18:3(6Z,9Z,12Z)); PC(LTE4/18:3(9Z,12Z,15Z)); PC(LTE4/18:4(6Z,9Z,12Z,15Z)); PC(LTE4/20:0); PC(LTE4/20:1(11Z)); PC(LTE4/20:2(11Z,14Z)); PC(LTE4/20:3(5Z,8Z,11Z)); PC(LTE4/20:3(8Z,11Z,14Z)); PC(LTE4/20:4(5Z,8Z,11Z,14Z)); PC(LTE4/20:4(8Z,11Z,14Z,17Z)); PC(LTE4/20:5(5Z,8Z,11Z,14Z,17Z)); PC(LTE4/22:0); PC(LTE4/22:1(13Z)); PC(LTE4/22:2(13Z,16Z)); PC(LTE4/22:3(10Z,13Z,16Z)); PC(LTE4/22:4(7Z,10Z,13Z,16Z)); PC(LTE4/22:5(4Z,7Z,10Z,13Z,16Z)); PC(LTE4/22:5(7Z,10Z,13Z,16Z,19Z)); PC(LTE4/22:6(4Z,7Z,10Z,13Z,16Z,19Z)); PC(LTE4/24:0); PC(LTE4/24:1(15Z)); PC(LTE4/2:0); PC(LTE4/DiMe(11,3)); PC(LTE4/DiMe(11,5)); PC(LTE4/DiMe(13,5)); PC(LTE4/DiMe(9,3)); PC(LTE4/DiMe(9,5)); PC(LTE4/P-16:0); PC(LTE4/P-18:0); PC(LTE4/P-18:1(11Z)); PC(LTE4/P-18:1(9Z)); PC(MonoMe(11,3)/DiMe(11,3)); PC(MonoMe(11,3)/DiMe(11,5)); PC(MonoMe(11,3)/DiMe(13,5)); PC(MonoMe(11,3)/DiMe(9,3)); PC(MonoMe(11,3)/DiMe(9,5)); PC(MonoMe(11,3)/MonoMe(11,3)); PC(MonoMe(11,3)/MonoMe(11,5)); PC(MonoMe(11,3)/MonoMe(13,5)); PC(MonoMe(11,3)/MonoMe(9,5)); PC(MonoMe(11,5)/DiMe(11,3)); PC(MonoMe(11,5)/DiMe(11,5)); PC(MonoMe(11,5)/DiMe(13,5)); PC(MonoMe(11,5)/DiMe(9,3)); PC(MonoMe(11,5)/DiMe(9,5)); PC(MonoMe(11,5)/MonoMe(11,3)); PC(MonoMe(11,5)/MonoMe(11,5)); PC(MonoMe(11,5)/MonoMe(13,5)); PC(MonoMe(11,5)/MonoMe(9,5)); PC(MonoMe(13,5)/DiMe(11,3)); PC(MonoMe(13,5)/DiMe(11,5)); PC(MonoMe(13,5)/DiMe(13,5)); PC(MonoMe(13,5)/DiMe(9,3)); PC(MonoMe(13,5)/DiMe(9,5)); PC(MonoMe(13,5)/MonoMe(11,3)); PC(MonoMe(13,5)/MonoMe(11,5)); PC(MonoMe(13,5)/MonoMe(13,5)); PC(MonoMe(13,5)/MonoMe(9,5)); PC(MonoMe(9,5)/DiMe(11,3)); PC(MonoMe(9,5)/DiMe(11,5)); PC(MonoMe(9,5)/DiMe(13,5)); PC(MonoMe(9,5)/DiMe(9,3)); PC(MonoMe(9,5)/DiMe(9,5)); PC(MonoMe(9,5)/MonoMe(11,3)); PC(MonoMe(9,5)/MonoMe(11,5)); PC(MonoMe(9,5)/MonoMe(13,5)); PC(MonoMe(9,5)/MonoMe(9,5)); PC(O-16:0/20:3(8Z,11Z,14Z)); PC(O-16:0/20:5(5Z,8Z,11Z,14Z,17Z)); PC(P-16:0/18:1(12Z)-2OH(9,10)); PC(P-16:0/18:1(12Z)-O(9S,10R)); PC(P-16:0/18:1(9Z)-O(12,13)); PC(P-16:0/18:2(10E,12Z)+=O(9)); PC(P-16:0/18:2(9Z,11E)+=O(13)); PC(P-16:0/18:3(10,12,15)-OH(9)); PC(P-16:0/18:3(9,11,15)-OH(13)); PC(P-16:0/20:3(5Z,11Z,14Z)-O(8,9)); PC(P-16:0/20:3(5Z,8Z,11Z)-O(14R,15S)); PC(P-16:0/20:3(5Z,8Z,14Z)-O(11S,12R)); PC(P-16:0/20:3(6,8,11)-OH(5)); PC(P-16:0/20:3(8Z,11Z,14Z)-2OH(5,6)); PC(P-16:0/20:3(8Z,11Z,14Z)-O(5,6)); PC(P-16:0/20:4(5E,8Z,12Z,14Z)-OH(11R)); PC(P-16:0/20:4(5Z,7E,11Z,14Z)-OH(9)); PC(P-16:0/20:4(5Z,8Z,10E,14Z)-OH(12S)); PC(P-16:0/20:4(5Z,8Z,11Z,13E)+=O(15)); PC(P-16:0/20:4(5Z,8Z,11Z,13E)-OH(15S)); PC(P-16:0/20:4(5Z,8Z,11Z,14Z)-OH(16R)); PC(P-16:0/20:4(5Z,8Z,11Z,14Z)-OH(17)); PC(P-16:0/20:4(5Z,8Z,11Z,14Z)-OH(18R)); PC(P-16:0/20:4(5Z,8Z,11Z,14Z)-OH(19S)); PC(P-16:0/20:4(5Z,8Z,11Z,14Z)-OH(20)); PC(P-16:0/20:4(6E,8Z,11Z,13E)-2OH(5S,15S)); PC(P-16:0/20:4(6E,8Z,11Z,14Z)+=O(5)); PC(P-16:0/20:4(6E,8Z,11Z,14Z)-OH(5S)); PC(P-16:0/20:4(6Z,8E,10E,14Z)-2OH(5S,12R)); PC(P-16:0/20:4(7E,9E,11Z,13E)-3OH(5S,6R,15S)); PC(P-16:0/20:4(8Z,11Z,14Z,17Z)-2OH(5S,6R)); PC(P-16:0/20:5(5Z,8Z,10E,14Z,17Z)-OH(12)); PC(P-16:0/20:5(5Z,8Z,11Z,14Z,16E)-OH(18)); PC(P-16:0/20:5(5Z,8Z,11Z,14Z,16E)-OH(18R)); PC(P-16:0/20:5(6E,8Z,11Z,14Z,17Z)-OH(5)); PC(P-16:0/20:5(7Z,9Z,11E,13E,17Z)-3OH(5,6,15)); PC(P-16:0/22:5(4Z,7Z,10Z,13Z,19Z)-O(16,17)); PC(P-16:0/22:6(4Z,7Z,10Z,12E,16Z,19Z)-OH(14)); PC(P-16:0/22:6(4Z,7Z,10Z,13E,15E,19Z)-OH(17)); PC(P-16:0/22:6(4Z,7Z,11E,13Z,15E,19Z)-2OH(10S,17)); PC(P-16:0/22:6(4Z,8Z,10Z,13Z,16Z,19Z)-OH(7)); PC(P-16:0/22:6(5Z,7Z,10Z,13Z,16Z,19Z)-OH(4)); PC(P-16:0/22:6(5Z,8E,10Z,13Z,15E,19Z)-2OH(7S, 17S)); PC(P-16:0/5-iso PGF2VI); PC(P-16:0/6 keto-PGF1alpha); PC(P-16:0/LTE4); PC(P-16:0/PGD1); PC(P-16:0/PGD2); PC(P-16:0/PGE1); PC(P-16:0/PGE2); PC(P-16:0/PGF1alpha); PC(P-16:0/PGF2alpha); PC(P-16:0/PGJ2); PC(P-16:0/TXB2); PC(P-18:0/18:1(12Z)-2OH(9,10)); PC(P-18:0/18:1(12Z)-O(9S,10R)); PC(P-18:0/18:1(9Z)-O(12,13)); PC(P-18:0/18:2(10E,12Z)+=O(9)); PC(P-18:0/18:2(9Z,11E)+=O(13)); PC(P-18:0/18:3(10,12,15)-OH(9)); PC(P-18:0/18:3(9,11,15)-OH(13)); PC(P-18:0/20:3(5Z,11Z,14Z)-O(8,9)); PC(P-18:0/20:3(5Z,8Z,11Z)-O(14R,15S)); PC(P-18:0/20:3(5Z,8Z,14Z)-O(11S,12R)); PC(P-18:0/20:3(6,8,11)-OH(5)); PC(P-18:0/20:3(8Z,11Z,14Z)-2OH(5,6)); PC(P-18:0/20:3(8Z,11Z,14Z)-O(5,6)); PC(P-18:0/20:4(5E,8Z,12Z,14Z)-OH(11R)); PC(P-18:0/20:4(5Z,7E,11Z,14Z)-OH(9)); PC(P-18:0/20:4(5Z,8Z,10E,14Z)-OH(12S)); PC(P-18:0/20:4(5Z,8Z,11Z,13E)+=O(15)); PC(P-18:0/20:4(5Z,8Z,11Z,13E)-OH(15S)); PC(P-18:0/20:4(5Z,8Z,11Z,14Z)-OH(16R)); PC(P-18:0/20:4(5Z,8Z,11Z,14Z)-OH(17)); PC(P-18:0/20:4(5Z,8Z,11Z,14Z)-OH(18R)); PC(P-18:0/20:4(5Z,8Z,11Z,14Z)-OH(19S)); PC(P-18:0/20:4(5Z,8Z,11Z,14Z)-OH(20)); PC(P-18:0/20:4(6E,8Z,11Z,13E)-2OH(5S,15S)); PC(P-18:0/20:4(6E,8Z,11Z,14Z)+=O(5)); PC(P-18:0/20:4(6E,8Z,11Z,14Z)-OH(5S)); PC(P-18:0/20:4(6Z,8E,10E,14Z)-2OH(5S,12R)); PC(P-18:0/20:4(7E,9E,11Z,13E)-3OH(5S,6R,15S)); PC(P-18:0/20:4(8Z,11Z,14Z,17Z)-2OH(5S,6R)); PC(P-18:0/20:5(5Z,8Z,10E,14Z,17Z)-OH(12)); PC(P-18:0/20:5(5Z,8Z,11Z,14Z,16E)-OH(18)); PC(P-18:0/20:5(5Z,8Z,11Z,14Z,16E)-OH(18R)); PC(P-18:0/20:5(6E,8Z,11Z,14Z,17Z)-OH(5)); PC(P-18:0/20:5(7Z,9Z,11E,13E,17Z)-3OH(5,6,15)); PC(P-18:0/22:5(4Z,7Z,10Z,13Z,19Z)-O(16,17)); PC(P-18:0/22:6(4Z,7Z,10Z,12E,16Z,19Z)-OH(14)); PC(P-18:0/22:6(4Z,7Z,10Z,13E,15E,19Z)-OH(17)); PC(P-18:0/22:6(4Z,7Z,11E,13Z,15E,19Z)-2OH(10S,17)); PC(P-18:0/22:6(4Z,8Z,10Z,13Z,16Z,19Z)-OH(7)); PC(P-18:0/22:6(5Z,7Z,10Z,13Z,16Z,19Z)-OH(4)); PC(P-18:0/22:6(5Z,8E,10Z,13Z,15E,19Z)-2OH(7S, 17S)); PC(P-18:0/5-iso PGF2VI); PC(P-18:0/6 keto-PGF1alpha); PC(P-18:0/LTE4); PC(P-18:0/PGD1); PC(P-18:0/PGD2); PC(P-18:0/PGE1); PC(P-18:0/PGE2); PC(P-18:0/PGF1alpha); PC(P-18:0/PGF2alpha); PC(P-18:0/PGJ2); PC(P-18:0/TXB2); PC(P-18:1(11Z)/18:1(12Z)-2OH(9,10)); PC(P-18:1(11Z)/18:1(12Z)-O(9S,10R)); PC(P-18:1(11Z)/18:1(9Z)-O(12,13)); PC(P-18:1(11Z)/18:2(10E,12Z)+=O(9)); PC(P-18:1(11Z)/18:2(9Z,11E)+=O(13)); PC(P-18:1(11Z)/18:3(10,12,15)-OH(9)); PC(P-18:1(11Z)/18:3(9,11,15)-OH(13)); PC(P-18:1(11Z)/20:3(5Z,11Z,14Z)-O(8,9)); PC(P-18:1(11Z)/20:3(5Z,8Z,11Z)-O(14R,15S)); PC(P-18:1(11Z)/20:3(5Z,8Z,14Z)-O(11S,12R)); PC(P-18:1(11Z)/20:3(6,8,11)-OH(5)); PC(P-18:1(11Z)/20:3(8Z,11Z,14Z)-2OH(5,6)); PC(P-18:1(11Z)/20:3(8Z,11Z,14Z)-O(5,6)); PC(P-18:1(11Z)/20:4(5E,8Z,12Z,14Z)-OH(11R)); PC(P-18:1(11Z)/20:4(5Z,7E,11Z,14Z)-OH(9)); PC(P-18:1(11Z)/20:4(5Z,8Z,10E,14Z)-OH(12S)); PC(P-18:1(11Z)/20:4(5Z,8Z,11Z,13E)+=O(15)); PC(P-18:1(11Z)/20:4(5Z,8Z,11Z,13E)-OH(15S)); PC(P-18:1(11Z)/20:4(5Z,8Z,11Z,14Z)-OH(16R)); PC(P-18:1(11Z)/20:4(5Z,8Z,11Z,14Z)-OH(17)); PC(P-18:1(11Z)/20:4(5Z,8Z,11Z,14Z)-OH(18R)); PC(P-18:1(11Z)/20:4(5Z,8Z,11Z,14Z)-OH(19S)); PC(P-18:1(11Z)/20:4(5Z,8Z,11Z,14Z)-OH(20)); PC(P-18:1(11Z)/20:4(6E,8Z,11Z,13E)-2OH(5S,15S)); PC(P-18:1(11Z)/20:4(6E,8Z,11Z,14Z)+=O(5)); PC(P-18:1(11Z)/20:4(6E,8Z,11Z,14Z)-OH(5S)); PC(P-18:1(11Z)/20:4(6Z,8E,10E,14Z)-2OH(5S,12R)); PC(P-18:1(11Z)/20:4(7E,9E,11Z,13E)-3OH(5S,6R,15S)); PC(P-18:1(11Z)/20:4(8Z,11Z,14Z,17Z)-2OH(5S,6R)); PC(P-18:1(11Z)/20:5(5Z,8Z,10E,14Z,17Z)-OH(12)); PC(P-18:1(11Z)/20:5(5Z,8Z,11Z,14Z,16E)-OH(18)); PC(P-18:1(11Z)/20:5(5Z,8Z,11Z,14Z,16E)-OH(18R)); PC(P-18:1(11Z)/20:5(6E,8Z,11Z,14Z,17Z)-OH(5)); PC(P-18:1(11Z)/20:5(7Z,9Z,11E,13E,17Z)-3OH(5,6,15)); PC(P-18:1(11Z)/22:5(4Z,7Z,10Z,13Z,19Z)-O(16,17)); PC(P-18:1(11Z)/22:6(4Z,7Z,10Z,12E,16Z,19Z)-OH(14)); PC(P-18:1(11Z)/22:6(4Z,7Z,10Z,13E,15E,19Z)-OH(17)); PC(P-18:1(11Z)/22:6(4Z,7Z,11E,13Z,15E,19Z)-2OH(10S,17)); PC(P-18:1(11Z)/22:6(4Z,8Z,10Z,13Z,16Z,19Z)-OH(7)); PC(P-18:1(11Z)/22:6(5Z,7Z,10Z,13Z,16Z,19Z)-OH(4)); PC(P-18:1(11Z)/22:6(5Z,8E,10Z,13Z,15E,19Z)-2OH(7S, 17S)); PC(P-18:1(11Z)/5-iso PGF2VI); PC(P-18:1(11Z)/6 keto-PGF1alpha); PC(P-18:1(11Z)/LTE4); PC(P-18:1(11Z)/PGD1); PC(P-18:1(11Z)/PGD2); PC(P-18:1(11Z)/PGE1); PC(P-18:1(11Z)/PGE2); PC(P-18:1(11Z)/PGF1alpha); PC(P-18:1(11Z)/PGF2alpha); PC(P-18:1(11Z)/PGJ2); PC(P-18:1(11Z)/TXB2); PC(P-18:1(9Z)/18:1(12Z)-2OH(9,10)); PC(P-18:1(9Z)/18:1(12Z)-O(9S,10R)); PC(P-18:1(9Z)/18:1(9Z)-O(12,13)); PC(P-18:1(9Z)/18:2(10E,12Z)+=O(9)); PC(P-18:1(9Z)/18:2(9Z,11E)+=O(13)); PC(P-18:1(9Z)/18:3(10,12,15)-OH(9)); PC(P-18:1(9Z)/18:3(9,11,15)-OH(13)); PC(P-18:1(9Z)/20:3(5Z,11Z,14Z)-O(8,9)); PC(P-18:1(9Z)/20:3(5Z,8Z,11Z)-O(14R,15S)); PC(P-18:1(9Z)/20:3(5Z,8Z,14Z)-O(11S,12R)); PC(P-18:1(9Z)/20:3(6,8,11)-OH(5)); PC(P-18:1(9Z)/20:3(8Z,11Z,14Z)-2OH(5,6)); PC(P-18:1(9Z)/20:3(8Z,11Z,14Z)-O(5,6)); PC(P-18:1(9Z)/20:4(5E,8Z,12Z,14Z)-OH(11R)); PC(P-18:1(9Z)/20:4(5Z,7E,11Z,14Z)-OH(9)); PC(P-18:1(9Z)/20:4(5Z,8Z,10E,14Z)-OH(12S)); PC(P-18:1(9Z)/20:4(5Z,8Z,11Z,13E)+=O(15)); PC(P-18:1(9Z)/20:4(5Z,8Z,11Z,13E)-OH(15S)); PC(P-18:1(9Z)/20:4(5Z,8Z,11Z,14Z)-OH(16R)); PC(P-18:1(9Z)/20:4(5Z,8Z,11Z,14Z)-OH(17)); PC(P-18:1(9Z)/20:4(5Z,8Z,11Z,14Z)-OH(18R)); PC(P-18:1(9Z)/20:4(5Z,8Z,11Z,14Z)-OH(19S)); PC(P-18:1(9Z)/20:4(5Z,8Z,11Z,14Z)-OH(20)); PC(P-18:1(9Z)/20:4(6E,8Z,11Z,13E)-2OH(5S,15S)); PC(P-18:1(9Z)/20:4(6E,8Z,11Z,14Z)+=O(5)); PC(P-18:1(9Z)/20:4(6E,8Z,11Z,14Z)-OH(5S)); PC(P-18:1(9Z)/20:4(6Z,8E,10E,14Z)-2OH(5S,12R)); PC(P-18:1(9Z)/20:4(7E,9E,11Z,13E)-3OH(5S,6R,15S)); PC(P-18:1(9Z)/20:4(8Z,11Z,14Z,17Z)-2OH(5S,6R)); PC(P-18:1(9Z)/20:5(5Z,8Z,10E,14Z,17Z)-OH(12)); PC(P-18:1(9Z)/20:5(5Z,8Z,11Z,14Z,16E)-OH(18)); PC(P-18:1(9Z)/20:5(5Z,8Z,11Z,14Z,16E)-OH(18R)); PC(P-18:1(9Z)/20:5(6E,8Z,11Z,14Z,17Z)-OH(5)); PC(P-18:1(9Z)/20:5(7Z,9Z,11E,13E,17Z)-3OH(5,6,15)); PC(P-18:1(9Z)/22:5(4Z,7Z,10Z,13Z,19Z)-O(16,17)); PC(P-18:1(9Z)/22:6(4Z,7Z,10Z,12E,16Z,19Z)-OH(14)); PC(P-18:1(9Z)/22:6(4Z,7Z,10Z,13E,15E,19Z)-OH(17)); PC(P-18:1(9Z)/22:6(4Z,7Z,11E,13Z,15E,19Z)-2OH(10S,17)); PC(P-18:1(9Z)/22:6(4Z,8Z,10Z,13Z,16Z,19Z)-OH(7)); PC(P-18:1(9Z)/22:6(5Z,7Z,10Z,13Z,16Z,19Z)-OH(4)); PC(P-18:1(9Z)/22:6(5Z,8E,10Z,13Z,15E,19Z)-2OH(7S, 17S)); PC(P-18:1(9Z)/5-iso PGF2VI); PC(P-18:1(9Z)/6 keto-PGF1alpha); PC(P-18:1(9Z)/LTE4); PC(P-18:1(9Z)/PGD1); PC(P-18:1(9Z)/PGD2); PC(P-18:1(9Z)/PGE1); PC(P-18:1(9Z)/PGE2); PC(P-18:1(9Z)/PGF1alpha); PC(P-18:1(9Z)/PGF2alpha); PC(P-18:1(9Z)/PGJ2); PC(P-18:1(9Z)/TXB2); PC(PGD1/14:0); PC(PGD1/14:1(9Z)); PC(PGD1/16:0); PC(PGD1/16:1(9Z)); PC(PGD1/17:0); PC(PGD1/18:0); PC(PGD1/18:1(11Z)); PC(PGD1/18:1(9Z)); PC(PGD1/18:2(9Z,12Z)); PC(PGD1/18:3(6Z,9Z,12Z)); PC(PGD1/18:3(9Z,12Z,15Z)); PC(PGD1/18:4(6Z,9Z,12Z,15Z)); PC(PGD1/20:0); PC(PGD1/20:1(11Z)); PC(PGD1/20:2(11Z,14Z)); PC(PGD1/20:3(5Z,8Z,11Z)); PC(PGD1/20:3(8Z,11Z,14Z)); PC(PGD1/20:4(5Z,8Z,11Z,14Z)); PC(PGD1/20:4(8Z,11Z,14Z,17Z)); PC(PGD1/20:5(5Z,8Z,11Z,14Z,17Z)); PC(PGD1/22:0); PC(PGD1/22:1(13Z)); PC(PGD1/22:2(13Z,16Z)); PC(PGD1/22:3(10Z,13Z,16Z)); PC(PGD1/22:4(7Z,10Z,13Z,16Z)); PC(PGD1/22:5(4Z,7Z,10Z,13Z,16Z)); PC(PGD1/22:5(7Z,10Z,13Z,16Z,19Z)); PC(PGD1/22:6(4Z,7Z,10Z,13Z,16Z,19Z)); PC(PGD1/24:0); PC(PGD1/24:1(15Z)); PC(PGD1/2:0); PC(PGD1/DiMe(11,3)); PC(PGD1/DiMe(11,5)); PC(PGD1/DiMe(13,5)); PC(PGD1/DiMe(9,3)); PC(PGD1/DiMe(9,5)); PC(PGD1/P-16:0); PC(PGD1/P-18:0); PC(PGD1/P-18:1(11Z)); PC(PGD1/P-18:1(9Z)); PC(PGD2/14:0); PC(PGD2/14:1(9Z)); PC(PGD2/15:0); PC(PGD2/16:0); PC(PGD2/16:1(9Z)); PC(PGD2/17:0); PC(PGD2/18:0); PC(PGD2/18:1(11Z)); PC(PGD2/18:1(9Z)); PC(PGD2/18:2(9Z,12Z)); PC(PGD2/18:3(6Z,9Z,12Z)); PC(PGD2/18:3(9Z,12Z,15Z)); PC(PGD2/18:4(6Z,9Z,12Z,15Z)); PC(PGD2/20:0); PC(PGD2/20:1(11Z)); PC(PGD2/20:2(11Z,14Z)); PC(PGD2/20:3(5Z,8Z,11Z)); PC(PGD2/20:3(8Z,11Z,14Z)); PC(PGD2/20:4(5Z,8Z,11Z,14Z)); PC(PGD2/20:4(8Z,11Z,14Z,17Z)); PC(PGD2/20:5(5Z,8Z,11Z,14Z,17Z)); PC(PGD2/22:0); PC(PGD2/22:1(13Z)); PC(PGD2/22:2(13Z,16Z)); PC(PGD2/22:3(10Z,13Z,16Z)); PC(PGD2/22:4(7Z,10Z,13Z,16Z)); PC(PGD2/22:5(4Z,7Z,10Z,13Z,16Z)); PC(PGD2/22:5(7Z,10Z,13Z,16Z,19Z)); PC(PGD2/22:6(4Z,7Z,10Z,13Z,16Z,19Z)); PC(PGD2/24:0); PC(PGD2/24:1(15Z)); PC(PGD2/2:0); PC(PGD2/DiMe(11,3)); PC(PGD2/DiMe(11,5)); PC(PGD2/DiMe(13,5)); PC(PGD2/DiMe(9,3)); PC(PGD2/DiMe(9,5)); PC(PGD2/P-16:0); PC(PGD2/P-18:0); PC(PGD2/P-18:1(11Z)); PC(PGD2/P-18:1(9Z)); PC(PGE1/14:0); PC(PGE1/14:1(9Z)); PC(PGE1/15:0); PC(PGE1/16:0); PC(PGE1/16:1(9Z)); PC(PGE1/17:0); PC(PGE1/18:0); PC(PGE1/18:1(11Z)); PC(PGE1/18:1(9Z)); PC(PGE1/18:2(9Z,12Z)); PC(PGE1/18:3(6Z,9Z,12Z)); PC(PGE1/18:3(9Z,12Z,15Z)); PC(PGE1/18:4(6Z,9Z,12Z,15Z)); PC(PGE1/20:0); PC(PGE1/20:1(11Z)); PC(PGE1/20:2(11Z,14Z)); PC(PGE1/20:3(5Z,8Z,11Z)); PC(PGE1/20:3(8Z,11Z,14Z)); PC(PGE1/20:4(5Z,8Z,11Z,14Z)); PC(PGE1/20:4(8Z,11Z,14Z,17Z)); PC(PGE1/20:5(5Z,8Z,11Z,14Z,17Z)); PC(PGE1/22:0); PC(PGE1/22:1(13Z)); PC(PGE1/22:2(13Z,16Z)); PC(PGE1/22:3(10Z,13Z,16Z)); PC(PGE1/22:4(7Z,10Z,13Z,16Z)); PC(PGE1/22:5(4Z,7Z,10Z,13Z,16Z)); PC(PGE1/22:5(7Z,10Z,13Z,16Z,19Z)); PC(PGE1/22:6(4Z,7Z,10Z,13Z,16Z,19Z)); PC(PGE1/24:0); PC(PGE1/24:1(15Z)); PC(PGE1/2:0); PC(PGE1/DiMe(11,3)); PC(PGE1/DiMe(11,5)); PC(PGE1/DiMe(13,5)); PC(PGE1/DiMe(9,3)); PC(PGE1/DiMe(9,5)); PC(PGE1/P-16:0); PC(PGE1/P-18:0); PC(PGE1/P-18:1(11Z)); PC(PGE1/P-18:1(9Z)); PC(PGE2/14:0); PC(PGE2/14:1(9Z)); PC(PGE2/15:0); PC(PGE2/16:0); PC(PGE2/16:1(9Z)); PC(PGE2/17:0); PC(PGE2/18:0); PC(PGE2/18:1(11Z)); PC(PGE2/18:1(9Z)); PC(PGE2/18:2(9Z,12Z)); PC(PGE2/18:3(6Z,9Z,12Z)); PC(PGE2/18:3(9Z,12Z,15Z)); PC(PGE2/18:4(6Z,9Z,12Z,15Z)); PC(PGE2/20:0); PC(PGE2/20:1(11Z)); PC(PGE2/20:2(11Z,14Z)); PC(PGE2/20:3(5Z,8Z,11Z)); PC(PGE2/20:3(8Z,11Z,14Z)); PC(PGE2/20:4(5Z,8Z,11Z,14Z)); PC(PGE2/20:4(8Z,11Z,14Z,17Z)); PC(PGE2/20:5(5Z,8Z,11Z,14Z,17Z)); PC(PGE2/22:0); PC(PGE2/22:1(13Z)); PC(PGE2/22:2(13Z,16Z)); PC(PGE2/22:3(10Z,13Z,16Z)); PC(PGE2/22:4(7Z,10Z,13Z,16Z)); PC(PGE2/22:5(4Z,7Z,10Z,13Z,16Z)); PC(PGE2/22:5(7Z,10Z,13Z,16Z,19Z)); PC(PGE2/22:6(4Z,7Z,10Z,13Z,16Z,19Z)); PC(PGE2/24:0); PC(PGE2/24:1(15Z)); PC(PGE2/2:0); PC(PGE2/DiMe(11,3)); PC(PGE2/DiMe(11,5)); PC(PGE2/DiMe(13,5)); PC(PGE2/DiMe(9,3)); PC(PGE2/DiMe(9,5)); PC(PGE2/P-16:0); PC(PGE2/P-18:0); PC(PGE2/P-18:1(11Z)); PC(PGE2/P-18:1(9Z)); PC(PGF1alpha/14:0); PC(PGF1alpha/14:1(9Z)); PC(PGF1alpha/15:0); PC(PGF1alpha/16:0); PC(PGF1alpha/16:1(9Z)); PC(PGF1alpha/17:0); PC(PGF1alpha/18:0); PC(PGF1alpha/18:1(11Z)); PC(PGF1alpha/18:1(9Z)); PC(PGF1alpha/18:2(9Z,12Z)); PC(PGF1alpha/18:3(6Z,9Z,12Z)); PC(PGF1alpha/18:3(9Z,12Z,15Z)); PC(PGF1alpha/18:4(6Z,9Z,12Z,15Z)); PC(PGF1alpha/20:0); PC(PGF1alpha/20:1(11Z)); PC(PGF1alpha/20:2(11Z,14Z)); PC(PGF1alpha/20:3(5Z,8Z,11Z)); PC(PGF1alpha/20:3(8Z,11Z,14Z)); PC(PGF1alpha/20:4(5Z,8Z,11Z,14Z)); PC(PGF1alpha/20:4(8Z,11Z,14Z,17Z)); PC(PGF1alpha/20:5(5Z,8Z,11Z,14Z,17Z)); PC(PGF1alpha/22:0); PC(PGF1alpha/22:1(13Z)); PC(PGF1alpha/22:2(13Z,16Z)); PC(PGF1alpha/22:3(10Z,13Z,16Z)); PC(PGF1alpha/22:4(7Z,10Z,13Z,16Z)); PC(PGF1alpha/22:5(4Z,7Z,10Z,13Z,16Z)); PC(PGF1alpha/22:5(7Z,10Z,13Z,16Z,19Z)); PC(PGF1alpha/22:6(4Z,7Z,10Z,13Z,16Z,19Z)); PC(PGF1alpha/24:0); PC(PGF1alpha/24:1(15Z)); PC(PGF1alpha/2:0); PC(PGF1alpha/DiMe(11,3)); PC(PGF1alpha/DiMe(11,5)); PC(PGF1alpha/DiMe(13,5)); PC(PGF1alpha/DiMe(9,3)); PC(PGF1alpha/DiMe(9,5)); PC(PGF1alpha/P-16:0); PC(PGF1alpha/P-18:0); PC(PGF1alpha/P-18:1(11Z)); PC(PGF1alpha/P-18:1(9Z)); PC(PGF2alpha/14:0); PC(PGF2alpha/14:1(9Z)); PC(PGF2alpha/15:0); PC(PGF2alpha/16:0); PC(PGF2alpha/16:1(9Z)); PC(PGF2alpha/17:0); PC(PGF2alpha/18:0); PC(PGF2alpha/18:1(11Z)); PC(PGF2alpha/18:1(9Z)); PC(PGF2alpha/18:2(9Z,12Z)); PC(PGF2alpha/18:3(6Z,9Z,12Z)); PC(PGF2alpha/18:3(9Z,12Z,15Z)); PC(PGF2alpha/18:4(6Z,9Z,12Z,15Z)); PC(PGF2alpha/20:0); PC(PGF2alpha/20:1(11Z)); PC(PGF2alpha/20:2(11Z,14Z)); PC(PGF2alpha/20:3(5Z,8Z,11Z)); PC(PGF2alpha/20:3(8Z,11Z,14Z)); PC(PGF2alpha/20:4(5Z,8Z,11Z,14Z)); PC(PGF2alpha/20:4(8Z,11Z,14Z,17Z)); PC(PGF2alpha/20:5(5Z,8Z,11Z,14Z,17Z)); PC(PGF2alpha/22:0); PC(PGF2alpha/22:1(13Z)); PC(PGF2alpha/22:2(13Z,16Z)); PC(PGF2alpha/22:3(10Z,13Z,16Z)); PC(PGF2alpha/22:4(7Z,10Z,13Z,16Z)); PC(PGF2alpha/22:5(4Z,7Z,10Z,13Z,16Z)); PC(PGF2alpha/22:5(7Z,10Z,13Z,16Z,19Z)); PC(PGF2alpha/22:6(4Z,7Z,10Z,13Z,16Z,19Z)); PC(PGF2alpha/24:0); PC(PGF2alpha/24:1(15Z)); PC(PGF2alpha/2:0); PC(PGF2alpha/DiMe(11,3)); PC(PGF2alpha/DiMe(11,5)); PC(PGF2alpha/DiMe(13,5)); PC(PGF2alpha/DiMe(9,3)); PC(PGF2alpha/DiMe(9,5)); PC(PGF2alpha/P-16:0); PC(PGF2alpha/P-18:0); PC(PGF2alpha/P-18:1(11Z)); PC(PGF2alpha/P-18:1(9Z)); PC(PGJ2/14:0); PC(PGJ2/14:1(9Z)); PC(PGJ2/15:0); PC(PGJ2/16:0); PC(PGJ2/16:1(9Z)); PC(PGJ2/17:0); PC(PGJ2/18:0); PC(PGJ2/18:1(11Z)); PC(PGJ2/18:1(9Z)); PC(PGJ2/18:2(9Z,12Z)); PC(PGJ2/18:3(6Z,9Z,12Z)); PC(PGJ2/18:3(9Z,12Z,15Z)); PC(PGJ2/18:4(6Z,9Z,12Z,15Z)); PC(PGJ2/20:0); PC(PGJ2/20:1(11Z)); PC(PGJ2/20:2(11Z,14Z)); PC(PGJ2/20:3(5Z,8Z,11Z)); PC(PGJ2/20:3(8Z,11Z,14Z)); PC(PGJ2/20:4(5Z,8Z,11Z,14Z)); PC(PGJ2/20:4(8Z,11Z,14Z,17Z)); PC(PGJ2/20:5(5Z,8Z,11Z,14Z,17Z)); PC(PGJ2/22:0); PC(PGJ2/22:1(13Z)); PC(PGJ2/22:2(13Z,16Z)); PC(PGJ2/22:3(10Z,13Z,16Z)); PC(PGJ2/22:4(7Z,10Z,13Z,16Z)); PC(PGJ2/22:5(4Z,7Z,10Z,13Z,16Z)); PC(PGJ2/22:5(7Z,10Z,13Z,16Z,19Z)); PC(PGJ2/22:6(4Z,7Z,10Z,13Z,16Z,19Z)); PC(PGJ2/24:0); PC(PGJ2/24:1(15Z)); PC(PGJ2/2:0); PC(PGJ2/DiMe(11,3)); PC(PGJ2/DiMe(11,5)); PC(PGJ2/DiMe(13,5)); PC(PGJ2/DiMe(9,3)); PC(PGJ2/DiMe(9,5)); PC(PGJ2/P-16:0); PC(PGJ2/P-18:0); PC(PGJ2/P-18:1(11Z)); PC(PGJ2/P-18:1(9Z)); PC(TXB2/14:0); PC(TXB2/14:1(9Z)); PC(TXB2/15:0); PC(TXB2/16:0); PC(TXB2/16:1(9Z)); PC(TXB2/17:0); PC(TXB2/18:0); PC(TXB2/18:1(11Z)); PC(TXB2/18:1(9Z)); PC(TXB2/18:2(9Z,12Z)); PC(TXB2/18:3(6Z,9Z,12Z)); PC(TXB2/18:3(9Z,12Z,15Z)); PC(TXB2/18:4(6Z,9Z,12Z,15Z)); PC(TXB2/20:0); PC(TXB2/20:1(11Z)); PC(TXB2/20:2(11Z,14Z)); PC(TXB2/20:3(5Z,8Z,11Z)); PC(TXB2/20:3(8Z,11Z,14Z)); PC(TXB2/20:4(5Z,8Z,11Z,14Z)); PC(TXB2/20:4(8Z,11Z,14Z,17Z)); PC(TXB2/20:5(5Z,8Z,11Z,14Z,17Z)); PC(TXB2/22:0); PC(TXB2/22:1(13Z)); PC(TXB2/22:2(13Z,16Z)); PC(TXB2/22:3(10Z,13Z,16Z)); PC(TXB2/22:4(7Z,10Z,13Z,16Z))